AGORA2 Escherichia coli KTE12: Steroid metabolism
Organism: Escherichia coli KTE12
3 reactions and 5 genes.

1. 3alpha,7alpha,24-trihydroxy-5beta-cholestanoyl-CoA oxidoreductase (NAD)
   25(S)-trihydroxycoprostanoyl-CoA + NAD+ ⇌ 3a,7a-Dihydroxy-5b-24-oxocholestanoyl-CoA + H+ + NADH  (cytosol)
   Genes: WCQ_RS08400 or WCQ_RS00665

2. 11-Deoxycorticosterone ketol-isomerase
   11-deoxycorticosterone ⇌ 20-Hydroxy-3-oxopregn-4-en-21-al  (cytosol)
   Genes: WP_000724173.1 or WCQ_RS06040

3. 20Alpha-Hydroxycholesterol, Hydrogen-Donor:Oxygen Oxidoreductase (17-Alpha-Hydroxylating), EC 1.14.99.9
   20-hydroxycholesterol + H+ + NADPH + O2 → 17Alpha,20Alpha-Dihydroxycholesterol + H2O + NADP+  (cytosol)
   Genes: WP_000105636.1

Genes: WCQ_RS08400, WCQ_RS00665, WP_000724173.1, WCQ_RS06040, WP_000105636.1